Cardiolipin Biosynthesis CL(20:4(5Z,8Z,11Z,14Z)/22:5(4Z,7Z,10Z,13Z,16Z)/22:5(7Z,10Z,13Z,16Z,19Z)/20:4(5Z,8Z,11Z,14Z)) (SMP0072177, PW073193)

Organism: Mus musculus
Category: Metabolic

Reactions
1. NADH + Dihydroxyacetone phosphate + Hydrogen Ion => NAD + Glycerol 3-phosphate; catalyst: Glycerol-3-phosphate dehydrogenase [NAD(+)], cytoplasmic (Gpd1)
2. Arachidonyl-CoA + Glycerol 3-phosphate => Coenzyme A + LPA(20:4(5Z,8Z,11Z,14Z)/0:0); catalyst: Glycerol-3-phosphate acyltransferase 1, mitochondrial (Gpam)
3. Osbondoyl-CoA + LPA(20:4(5Z,8Z,11Z,14Z)/0:0) => Coenzyme A + PA(20:4(5Z,8Z,11Z,14Z)/22:5(4Z,7Z,10Z,13Z,16Z)); catalyst: 1-acyl-sn-glycerol-3-phosphate acyltransferase epsilon (Agpat5)
4. Transport: PA(20:4(5Z,8Z,11Z,14Z)/22:5(4Z,7Z,10Z,13Z,16Z)) [Mitochondrial Outer Membrane] => PA(20:4(5Z,8Z,11Z,14Z)/22:5(4Z,7Z,10Z,13Z,16Z)) [Mitochondrial Inner Membrane]
5. Cytidine triphosphate + PA(20:4(5Z,8Z,11Z,14Z)/22:5(4Z,7Z,10Z,13Z,16Z)) => Pyrophosphate + CDP-DG(20:4(5Z,8Z,11Z,14Z)/22:5(4Z,7Z,10Z,13Z,16Z)); catalyst: Phosphatidate cytidylyltransferase 2 (Cds2); EC 2.7.7.41
6. Glycerol 3-phosphate + CDP-DG(20:4(5Z,8Z,11Z,14Z)/22:5(4Z,7Z,10Z,13Z,16Z)) => Cytidine monophosphate + PGP(20:4(5Z,8Z,11Z,14Z)/22:5(4Z,7Z,10Z,13Z,16Z)); catalyst: CDP-diacylglycerol--glycerol-3-phosphate 3-phosphatidyltransferase, mitochondrial (Pgs1); EC 2.7.8.5
7. Water + PGP(20:4(5Z,8Z,11Z,14Z)/22:5(4Z,7Z,10Z,13Z,16Z)) => PG(20:4(5Z,8Z,11Z,14Z)/22:5(4Z,7Z,10Z,13Z,16Z)) + Phosphate; catalyst: Phosphatidylglycerophosphatase and protein-tyrosine phosphatase 1 (Ptpmt1)
8. PG(20:4(5Z,8Z,11Z,14Z)/22:5(4Z,7Z,10Z,13Z,16Z)) + CDP-DG(22:5(7Z,10Z,13Z,16Z,19Z)/20:4(5Z,8Z,11Z,14Z)) => CL(20:4(5Z,8Z,11Z,14Z)/22:5(4Z,7Z,10Z,13Z,16Z)/22:5(7Z,10Z,13Z,16Z,19Z)/20:4(5Z,8Z,11Z,14Z)) + Cytidine monophosphate; catalyst: Cardiolipin synthase (CMP-forming) (Crls1)

Linked pathways
Glycolysis via Dihydroxyacetone phosphate

Proteins
Glycerol-3-phosphate acyltransferase 1, mitochondrial (Gpam, Q61586); Phosphatidylglycerophosphatase and protein-tyrosine phosphatase 1 (Ptpmt1, Q66GT5); CDP-diacylglycerol--glycerol-3-phosphate 3-phosphatidyltransferase, mitochondrial (Pgs1, Q8BHF7); Phosphatidate cytidylyltransferase 2 (Cds2, Q99L43); 1-acyl-sn-glycerol-3-phosphate acyltransferase epsilon (Agpat5, Q9D1E8); Cardiolipin synthase (CMP-forming) (Crls1, Q80ZM8); Glycerol-3-phosphate dehydrogenase [NAD(+)], cytoplasmic (Gpd1, P13707)

Metabolites
Arachidonyl-CoA; CDP-DG(20:4(5Z,8Z,11Z,14Z)/22:5(4Z,7Z,10Z,13Z,16Z)); CDP-DG(22:5(7Z,10Z,13Z,16Z,19Z)/20:4(5Z,8Z,11Z,14Z)); CL(20:4(5Z,8Z,11Z,14Z)/22:5(4Z,7Z,10Z,13Z,16Z)/22:5(7Z,10Z,13Z,16Z,19Z)/20:4(5Z,8Z,11Z,14Z)); Coenzyme A; Cytidine monophosphate; Cytidine triphosphate; Dihydroxyacetone phosphate; Glycerol 3-phosphate; Hydrogen Ion; LPA(20:4(5Z,8Z,11Z,14Z)/0:0); NAD; NADH; Osbondoyl-CoA; PA(20:4(5Z,8Z,11Z,14Z)/22:5(4Z,7Z,10Z,13Z,16Z)); PG(20:4(5Z,8Z,11Z,14Z)/22:5(4Z,7Z,10Z,13Z,16Z)); PGP(20:4(5Z,8Z,11Z,14Z)/22:5(4Z,7Z,10Z,13Z,16Z)); Phosphate; Pyrophosphate; Water

Summary
Cardiolipin (CL) is an important component of the inner mitochondrial membrane where it constitutes about 20% of the total lipid composition. It is essential for the optimal function of numerous enzymes that are involved in mitochondrial energy metabolism (Wikipedia). Cardiolipin biosynthesis occurs mainly in the mitochondria, but there also exists an alternative synthesis route for CDP-diacylglycerol that takes place in the endoplasmic reticulum. This second route may supplement this pathway. All membrane-localized enzymes are coloured dark green in the image. First, dihydroxyacetone phosphate (or glycerone phosphate) from glycolysis is used by the cytosolic enzyme glycerol-3-phosphate dehydrogenase [NAD(+)] to synthesize sn-glycerol 3-phosphate. Second, the mitochondrial outer membrane enzyme glycerol-3-phosphate acyltransferase esterifies an acyl-group to the sn-1 position of sn-glycerol 3-phosphate to form 1-acyl-sn-glycerol 3-phosphate (lysophosphatidic acid or LPA). Third, the enzyme 1-acyl-sn-glycerol-3-phosphate acyltransferase converts LPA into phosphatidic acid (PA or 1,2-diacyl-sn-glycerol 3-phosphate) by esterifying an acyl-group to the sn-2 position of the glycerol backbone. PA is then transferred to the inner mitochondrial membrane to continue cardiolipin synthesis. Fourth, magnesium-dependent phosphatidate cytidylyltransferase catalyzes the conversion of PA into CDP-diacylglycerol. Fifth, CDP-diacylglycerol--glycerol-3-phosphate 3-phosphatidyltransferase synthesizes phosphatidylglycerophosphate (PGP). Sixth, phosphatidylglycerophosphatase and protein-tyrosine phosphatase dephosphorylates PGP to form phosphatidylglycerol (PG). Last, cardiolipin synthase catalyzes the synthesis of cardiolipin by transferring a phosphatidyl group from a second CDP-diacylglycerol to PG. It requires a divalent metal cation cofactor.